MegaModel for ASV00588;seqs=31897;samples=216 from 1 members (ModelSEED/MicrobiomeNotebooks): Valine, leucine and isoleucine degradation
Organism: an organism or community that the file does not name
4 reactions and 2 genes.
The model file names no subsystems; reactions are grouped by the subsystem or pathway that their identifiers have in BiGG, VMH, KEGG or MetaCyc, so a group may be only a fragment of its pathway.

1. 3-hydroxyacyl-CoA dehydrogenase (2-Methylacetoacetyl-CoA) (HACD9), EC 1.1.1.35
   (2S,3S)-3-hydroxy-2-methylbutanoyl-CoA(4-) + NAD+ ⇌ 2-methylacetoacetyl-CoA(4-) + H+ + NADH  (cytosol)
   Genes: (unknown gene and g.1364.peg.2605) or g.1364.peg.2605
   MetaNetX MNXR2909

2. 2-Methylacetyl-CoA thiolase (MACCOAT), EC 2.3.1.16
   2-methylacetoacetyl-CoA(4-) + CoA → Propanoyl-CoA + Acetyl-CoA  (cytosol)
   Genes: g.1364.peg.2504
   MetaNetX MNXR342

3. 2-oxoisovalerate dehydrogenase (acylating; 4-methyl-2-oxopentaoate) (OIVD1r), EC 1.2.1.25
   4-methyl-2-oxopentanoate + CoA + NAD+ ⇌ CO2 + Isovaleryl-CoA + NADH  (cytosol)
   MetaNetX MNXR3955

4. 2-oxoisovalerate dehydrogenase (acylating; 3-methyl-2-oxopentanoate) (OIVD3), EC 1.2.1.25
   3-methyl-2-oxopentanoate + CoA + NAD+ → 2-methylbutanoyl-CoA(4-) + CO2 + NADH  (cytosol)
   MetaNetX MNXR79602